One subsystem of C_scindens_ATCC35704 (cumbof/muODE), a genome-scale metabolic model of an organism or community that the file does not name: 15 reactions and 3 genes.

reaction | equation | compartment | EC | gene rule | PMID
acetyl-CoA:oxaloacetate C-acetyltransferase (thioester-hydrolysing) | H2O + Acetyl-CoA + Oxaloacetate => H+ + CoA + Citrate | cytosol | 2.3.3.3, 2.3.3.16, 2.3.3.1 | CP036170_1_2862 | -
citrate hydroxymutase | Citrate <=> Isocitrate | cytosol | 4.2.1.3 | CP036170_1_972 | -
Isocitrate:NADP+ oxidoreductase (decarboxylating) | NADP + Isocitrate => CO2 + NADPH + 2-Oxoglutarate | cytosol | 1.1.1.42 | CP036170_1_2864 | -
Isocitrate:NADP+ oxidoreductase (decarboxylating) | NADP + Isocitrate <=> H+ + NADPH + Oxalosuccinate | cytosol | 1.1.1.42 | CP036170_1_2864 | -
oxalosuccinate carboxy-lyase (2-oxoglutarate-forming) | H+ + Oxalosuccinate => CO2 + 2-Oxoglutarate | cytosol | 1.1.1.42 | CP036170_1_2864 | -
Isocitrate:NADP+ oxidoreductase | NADP + D-threo-Isocitric acid <=> H+ + NADPH + Oxalosuccinate | cytosol | 1.1.1.42 | CP036170_1_2864 | -
Isocitrate:NADP+ oxidoreductase | NADP + D-erythro-Isocitric acid <=> H+ + NADPH + Oxalosuccinate | cytosol | 1.1.1.42 | CP036170_1_2864 | -
isocitrate hydro-lyase (cis-aconitate-forming) | Isocitrate <=> H2O + cis-Aconitate | cytosol | 4.2.1.3 | CP036170_1_972 | -
citrate hydro-lyase (cis-aconitate-forming) | Citrate <=> H2O + cis-Aconitate | cytosol | 4.2.1.3 | CP036170_1_972 | -
isocitrate hydro-lyase (cis-aconitate-forming) | D-threo-Isocitric acid <=> H2O + cis-Aconitate | cytosol | 4.2.1.3 | CP036170_1_972 | -
isocitrate hydro-lyase (cis-aconitate-forming) | D-erythro-Isocitric acid <=> H2O + cis-Aconitate | cytosol | 4.2.1.3 | CP036170_1_972 | -
citrate hydroxymutase | Citrate <=> D-threo-Isocitric acid | cytosol | 4.2.1.3 | CP036170_1_972 | -
Isocitrate:NADP+ oxidoreductase (decarboxylating) | NADP + D-threo-Isocitric acid => CO2 + NADPH + 2-Oxoglutarate | cytosol | 1.1.1.42 | CP036170_1_2864 | -
citrate hydroxymutase | Citrate <=> D-erythro-Isocitric acid | cytosol | 4.2.1.3 | CP036170_1_972 | -
Isocitrate:NADP+ oxidoreductase (decarboxylating) | NADP + D-erythro-Isocitric acid => CO2 + NADPH + 2-Oxoglutarate | cytosol | 1.1.1.42 | CP036170_1_2864 | -

Genes: CP036170_1_2864, CP036170_1_2862, CP036170_1_972

Subsystem: partial TCA cycle (obligate autotrophs)